blankName (saracardoso/Metabolic_Models): Pyrimidine metabolism
Organism: Homo sapiens
73 reactions and 75 genes.

reaction | equation | compartment | EC | gene rule | PMID
MAR04030 | ADP + CTP ⇌ ATP + CDP | mitochondria | 2.7.4.6 | NME1-NME2 or NME3 or NME4 or NME5 or NME7 or NME6 or NME1 or NME2 | 132087
MAR04670 | ADP + dCTP → ATP + dCDP | cytosol | 2.7.4.6 | NME1-NME2 or NME3 or NME4 or NME5 or NME7 or NME6 or NME1 or NME2 | 11768308, 2546816, 2832402 Closed in the default model.
MAR04512 | ADP + dCDP ⇌ ATP + dCMP | cytosol | 2.7.4.14 | CMPK1 | 10462544, 11912132
MAR04510 | dCMP + H2O → deoxycytidine + Pi | cytosol | 3.1.3.5 | ACP3 or NT5C2 or NT5C1A or NT5C3A or NT5C or NT5E or NT5C3B or RBAK or NT5C1B or NT5M or NT5C1B-RDH14 | 11690631, 17405878, 6284244, 7999131 Closed in the default model.
MAR04513 | ATP + deoxycytidine → ADP + dCMP + H+ | cytosol | 2.7.1.74 | DCK | 12036920, 1657002, 213049, 8399394, 9342341, 9593124
MAR04514 | deoxycytidine + H2O → deoxyuridine + NH3 | cytosol | 3.5.4.14 | AICDA or CDA | - Closed in the default model.
MAR06623 | deoxyuridine + dGTP → dGDP + dUMP + H+ | cytosol | 2.7.1.21 | TK1 | 11812127 Closed in the default model.
MAR04642 | dUMP + H2O → deoxyuridine + Pi | cytosol | 3.1.3.- | NT5C or NT5M | - Closed in the default model.
MAR04644 | 5,10-methylene-THF + dUMP ⇌ dihydrofolate + dTMP | cytosol | 2.1.1.45 | TYMS | 15375535, 15992031, 34155, 3567221, 8621617
MAR04056 | dTMP + H2O → Pi + thymidine | cytosol | 3.1.3.5, 3.1.3.35 | ACP3 or NT5C2 or NT5C1A or NT5C3A or NT5C or NT5E or NT5C3B or RBAK or NT5C1B or NT5M or NT5C1B-RDH14 | 14235544, 15262124, 15990964 Closed in the default model.
MAR04485 | 2-deoxy-D-ribose-1-phosphate + thymine ⇌ Pi + thymidine | cytosol | 2.4.2.1, 2.4.2.4 | TYMP or PNP | 15262124, 15990964
MAR04637 | ADP + dTDP ⇌ ATP + dTMP | cytosol | 2.7.4.12, 2.7.4.9 | DTYMK | 8845311
MAR04675 | ATP + dUDP → ADP + dUTP | mitochondria | 2.7.4.6 | NME1-NME2 or NME3 or NME4 or NME5 or NME7 or NME6 or NME1 or NME2 | 132087 Closed in the default model.
MAR04643 | dUTP + H2O → dUMP + H+ + PPi | mitochondria | 3.6.1.23, 3.6.1.19 | ITPA or DUT | 8631816
MAR06621 | dUTP + H2O + oxidized thioredoxin ⇌ thioredoxin + UTP | mitochondria | 1.17.4.1 | (RRM2B and TXN2 and RRM1 and RRM2) or (RRM2B and TXN and RRM1 and RRM2) | 6997299, 8483833
Ribonucleoside-Diphosphate Reductase | thioredoxin + UTP ⇌ dUTP + H2O + oxidized thioredoxin | mitochondria | 1.17.4.1 | - | 6997299, 8483833
MAR06615 | dADP + dTTP → dATP + dTDP | mitochondria | 2.7.4.6 | NME1-NME2 or NME3 or NME4 or NME5 or NME7 or NME6 or NME1 or NME2 | 3026468 Closed in the default model.
MAR06612 | dADP + dTDP ⇌ dATP + dTMP | mitochondria | 2.7.4.9 | DTYMK | 8024690
MAR04484 | dTMP + H2O → Pi + thymidine | mitochondria | 3.1.3.5, 3.1.3.35 | ACP3 or NT5C2 or NT5C1A or NT5C3A or NT5C or NT5E or NT5C3B or RBAK or NT5C1B or NT5M or NT5C1B-RDH14 | 14235544, 15262124, 15990964 Closed in the default model.
DTMP Kinase in Mitochondria | ATP + dTMP → ADP + dTDP | mitochondria | - | DTYMK | 17403938
MAR06616 | dADP + dTTP → dATP + dTDP | nucleus | 2.7.4.6 | NME1-NME2 or NME3 or NME4 or NME5 or NME7 or NME6 or NME1 or NME2 | 3026468 Closed in the default model.
MAR03793 | 2-methyl-3-oxopropanoate + alanine ⇌ D-3-amino-isobutanoate + pyruvate | mitochondria | 2.6.1.40 | AGXT2 | 5773299
MAR03931 | H+ + NADPH + oxidized thioredoxin → NADP+ + thioredoxin | cytosol | 1.8.1.9 | TXNRD2 or TXNRD3 or TXNRD1 | 10462449, 11060283, 15110392
MAR04008 | ADP + UDP ⇌ ATP + UMP | cytosol | 2.7.4.14, 2.7.4.4 | CMPK1 | 10462544, 11912132, 132087, 7581800, 8867780
MAR03970 | H2O + UMP → Pi + uridine | cytosol | 3.1.3.5 | NT5C2 or NT5C1A or NT5C3A or NT5C or NT5E or NT5C3B or NT5C1B or NT5M or NT5C1B-RDH14 | - Closed in the default model.
MAR03969 | ITP + uridine → H+ + IDP + UMP | cytosol | 2.7.1.48 | UCK1 or UCK2 | -
MAR04579 | Pi + uridine ⇌ ribose-1-phosphate + uracil | cytosol | 2.4.2.3 | UPP2 or UPP1 | 8339277
MAR04343 | PRPP + uracil → PPi + UMP | cytosol | 2.4.2.9 | UPRT | -
MAR04345 | 5,6-Dihydrouracil + NADP+ ⇌ H+ + NADPH + uracil | cytosol | 1.3.1.2 | DPYD | 15450176, 8429016
MAR05299 | ATP + uridine → ADP + H+ + UMP | cytosol | 2.7.1.48 | UCK1 or UCK2 or UCKL1 | 11306702, 9923963
MAR05352 | dUTP + uridine → dUDP + H+ + UMP | cytosol | 2.7.1.48 | UCK1 or UCK2 or UCKL1 | 11306702, 11494055, 64250, 9923963
MAR04034 | 2 ATP + glutamine + H2O + HCO3- → 2 ADP + carbamoyl-phosphate + glutamate + 2 H+ + Pi | cytosol | 6.3.5.5 | CAD | 2472341, 29209, 8089153
MAR04036 | H+ + orotidine-5-phosphate → CO2 + UMP | cytosol | 4.1.1.23 | UMPS | 856170, 8631878, 9042911 Closed in the default model.
MAR04059 | H2O + UDP → H+ + Pi + UMP | endoplasmic reticulum | 3.6.1.5, 3.6.1.6 | ENTPD2 or ENTPD1 or ENTPD3 or CANT1 or ENTPD5 or ENTPD8 or ENTPD4 or ENTPD6 | 10858452
MAR04060 | H2O + UDP → H+ + Pi + UMP | extracellular | 3.6.1.5, 3.6.1.6 | ENTPD2 or ENTPD1 or ENTPD3 or CANT1 or ENTPD5 or ENTPD8 or ENTPD4 or ENTPD6 | 10858452 Closed in the default model.
MAR04127 | H2O + UDP-glucose → glucose-1-phosphate + 2 H+ + UMP | cytosol | 3.6.1.8, 3.6.1.9, 3.6.1.45 | ENPP3 or NUDT14 or ENPP1 | 11579996, 11946484, 12429023, 12846830, 1315502, 2822037, 2848456, 3001038, 4403504, 7532398, 7860751, 8001561 Closed in the default model.
MAR04177 | CMP + H2O → cytidine + Pi | cytosol | 3.1.3.5 | ACP3 or NT5C2 or NT5C1A or NT5C3A or NT5C or NT5E or NT5C3B or RBAK or NT5C1B or NT5M or NT5C1B-RDH14 | 7479738 Closed in the default model.
MAR04182 | cytidine + GTP → CMP + GDP + H+ | cytosol | 2.7.1.- | FAM20B or FN3KRP or NOL9 or FN3K or FGGY | -
MAR04580 | cytidine + H2O → NH3 + uridine | cytosol | 3.5.4.5 | AICDA or CDA or APOBEC4 | 17066440, 17560270, 17640070, 17672864, 18306229 Closed in the default model.
MAR04676 | cytidine + dUTP → CMP + dUDP + H+ | cytosol | 2.7.1.48 | UCK1 or UCK2 or UCKL1 | 11306702, 9923963
MAR04179 | CMP + H2O → cytidine + Pi | extracellular | 3.1.3.5 | ACP3 or NT5C2 or NT5C1A or NT5C3A or NT5C or NT5E or NT5C3B or RBAK or NT5C1B or NT5M or NT5C1B-RDH14 | 7479738 Closed in the default model.
MAR04192 | CTP + H2O → CDP + H+ + Pi | extracellular | 3.6.1.5 | ENTPD1 or ENTPD3 or ENTPD8 | 15652174, 16752921, 17095758
MAR04183 | CDP + H2O → CMP + H+ + Pi | extracellular | 3.6.1.5 | ENTPD1 or ENTPD3 or ENTPD8 | 15652174, 16752921, 17095758 Closed in the default model.
MAR04210 | H+ + PEP + UDP → pyruvate + UTP | cytosol | 2.7.1.40 | PKM or PKLR | 1009117, 7154942
MAR06627 | dTDP + H+ + PEP ⇌ dTTP + pyruvate | cytosol | 2.7.1.40 | PKM or PKLR | 8967971, 10585400
MAR06614 | dADP + dTTP → dATP + dTDP | cytosol | 2.7.4.6 | NME1-NME2 or NME3 or NME4 or NME5 or NME7 or NME6 or NME1 or NME2 | 3026468 Closed in the default model.
MAR04635 | ADP + dTTP → ATP + dTDP | cytosol | 2.7.4.6 | NME1-NME2 or NME3 or NME4 or NME5 or NME7 or NME6 or NME1 or NME2 | 132087 Closed in the default model.
MAR04006 | ADP + UTP → ATP + UDP | cytosol | 2.7.4.6 | NME1-NME2 or NME3 or NME4 or NME5 or NME7 or NME6 or NME1 or NME2 | 132087 Closed in the default model.
MAR04032 | ATP + NH3 + UTP → ADP + CTP + H+ + Pi | cytosol | 6.3.4.2 | CTPS2 or CTPS1 | 10064135, 7695960, 8365402, 932036
MAR04028 | ADP + CTP → ATP + CDP | cytosol | 2.7.4.6 | NME1-NME2 or NME3 or NME4 or NME5 or NME7 or NME6 or NME1 or NME2 | 132087 Closed in the default model.
MAR04194 | ATP + glutamine + H2O + UTP → ADP + CTP + glutamate + 2 H+ + Pi | cytosol | 6.3.4.2 | CTPS2 or CTPS1 | 16820675, 932036 Closed in the default model.
MAR04211 | H2O + UTP → H+ + PPi + UMP | extracellular | 3.6.1.19 | ITPA | 15652174, 16752921, 17095758
MAR04346 | 5,6-Dihydrouracil + H2O → 3-ureidopropionate + H+ | cytosol | 3.5.2.2 | DPYSL2 or DPYSL3 or DPYS | 2827580 Closed in the default model.
MAR04470 | H+ + NADH + thymine → dihydrothymine + NAD+ | cytosol | 1.3.1.2 | DPYD | 1260500, 8615641
MAR04736 | dihydrothymine + H2O → 3-ureidoisobutyrate + H+ | cytosol | 3.5.2.2 | DPYS | 17065093 Closed in the default model.
MAR04819 | 3-ureidoisobutyrate + H+ + H2O → CO2 + D-3-amino-isobutanoate + NH3 | cytosol | 3.5.1.6 | UPB1 | 10542323, 3678231 Closed in the default model.
Beta-Ureidopropionase (D-3-Amino-Isobutanoate Forming) | 3-ureidoisobutyrate + 2 H+ + H2O → CO2 + D-3-amino-isobutanoate + NH4+ | cytosol | 3.5.1.6 | UPB1 | 11508704, 5773299 Closed in the default model.
MAR04471 | H+ + NADH + thymine → dihydrothymine + NAD+ | mitochondria | 1.3.1.2 | DPYD | 1260500, 8615641
MAR04472 | H+ + NADPH + thymine → dihydrothymine + NADP+ | cytosol | 1.3.1.2 | DPYD | 15450176
MAR04577 | orotidine-5-phosphate + PPi → orotate + PRPP | cytosol | 2.4.2.10 | UMPS | 6338005 Closed in the default model.
MAR04575 | (S)-dihydroorotate [cytosol] + ubiquinone [mitochondria] ⇌ orotate [cytosol] + ubiquinol [mitochondria] | several | 1.3.5.2, 1.3.1.14 | DHODH | 184741, 199900, 216313, 2540819, 3733756, 6186531, 7196415, 8925840, 9179295
MAR04608 | (S)-dihydroorotate + H2O → H+ + N-carbamoyl-L-aspartate | cytosol | 3.5.2.3 | CAD | 2903106, 4831620 Closed in the default model.
MAR04050 | H+ + N-carbamoyl-L-aspartate + Pi → aspartate + carbamoyl-phosphate | cytosol | 2.1.3.2 | CAD | 13319326, 29209 Closed in the default model.
MAR04672 | dCTP + H2O → dUTP + NH3 | cytosol | 3.5.4.13 | - | - Closed in the default model.
MAR04673 | ADP + dUTP → ATP + dUDP | cytosol | 2.7.4.6 | NME1-NME2 or NME3 or NME4 or NME5 or NME7 or NME6 or NME1 or NME2 | 132087 Closed in the default model.
DUTP Diphosphatase | dUTP + H2O → dUMP + H+ + PPi | cytosol | - | - | - Closed in the default model.
MAR06622 | thioredoxin + UTP → dUTP + H2O + oxidized thioredoxin | nucleus | 1.17.4.1 | (RRM2B and TXN2 and RRM1 and RRM2) or (RRM2B and TXN and RRM1 and RRM2) | 6997299, 8483833
MAR06624 | deoxyuridine + dGTP → dGDP + dUMP + H+ | mitochondria | 2.7.1.21 | TK2 | 11812127 Closed in the default model.
MAR08072 | 2-deoxy-D-ribose-1-phosphate + H2O → deoxyribose + Pi | cytosol | - | - | - Closed in the default model.
MAR08637 | cytosine + H2O → NH3 + uracil | cytosol | - | - | -
2-Deoxyguanosine 5-Triphosphate Pyrophosphohydrolase | H2O + dGTP ⇌ H+ + PPi + dGMP | extracellular | 3.6.1.19 | ITPA | 15652174, 16752921, 17095758
DTTP Nucleotidohydrolase | H2O + dTTP → H+ + Pi + dTDP | extracellular | 3.6.1.39 | ENTPD1 or ENTPD3 or ENTPD8 | 1320895, 6097526, 6297538 Closed in the default model.
DTDP Diphosphohydrolase | H2O + dTDP → H+ + Pi + dTMP | extracellular | 3.6.1.5 | ENTPD1 or ENTPD3 or ENTPD8 | 15652174, 16752921, 17095758 Closed in the default model.

Genes: NME1-NME2, NME3, NME4, NME5, NME7, NME6, NME1, NME2, AGXT2, TXNRD2, TXNRD3, TXNRD1, UCK1, UCK2, NT5C2, NT5C1A, NT5C3A, NT5C, NT5E, NT5C3B, NT5C1B, NT5M, NT5C1B-RDH14, CMPK1, CTPS2, CTPS1, CAD, UMPS, ACP3, RBAK, ENTPD2, ENTPD1, ENTPD3, CANT1, ENTPD5, ENTPD8, ENTPD4, ENTPD6, ENPP3, NUDT14, ENPP1, FAM20B, FN3KRP, NOL9, FN3K, FGGY, PKM, PKLR, ITPA, UPRT, DPYD, DPYSL2, DPYSL3, DPYS, TYMP, PNP, DCK, AICDA, CDA, UPP2, UPP1, APOBEC4, DHODH, DTYMK, DUT, TYMS, UCKL1, UPB1, RRM2B, TXN2, RRM1, RRM2, TXN, TK1, TK2